2-Oxocarboxylic acid metabolism - Anneissia japonica (feather star)
KEGG pathway ajc01210
Organism: Anneissia japonica (feather star) (Eukaryotes > Animals > other Deuterostomes > Echinoderms)
Derived from the reference map by orthology, which does not show that the pathway is active here.
Class: Pathway map

2-Oxocarboxylic acids, also called 2-oxo acids and alpha-keto acids, are the most elementary set of metabolites that includes pyruvate (2-oxopropanoate), 2-oxobutanoate, oxaloacetate (2-oxosuccinate) and 2-oxoglutarate. This diagram illustrates the architecture of chain extension and modification reaction modules for 2-oxocarboxylic acids. The chain extension module RM001 is a tricarboxylic pathway where acetyl-CoA derived carbon is used to extend the chain length by one. The chain modification modules RM002 (including RM032) and RM033, together with a reductive amination step (RC00006 or RC00036), generate basic and branched-chain amino acids, respectively. The modification module RM030 is used in the biosynthesis of glucosinolates, a class of plant secondary metabolites, for conversion to oxime followed by addition of thio-glucose moiety. Furthermore, the chain extension from 2-oxoadipate to 2-oxosuberate is followed by coenzyme B biosynthesis in methonogenic archaea.

## Citrate cycle, first carbon oxidation, oxaloacetate => 2-oxoglutarate (module M00010, complete in this genome)
Step 1: Oxaloacetate + Acetyl-CoA => Citrate. Citrate + CoA <=> Acetyl-CoA + H2O + Oxaloacetate (R00351, EC 2.3.3.1). Catalysed by citrate synthase: 117125290.
Step 2: Citrate => Isocitrate. Citrate <=> cis-Aconitate + H2O (R01325, EC 4.2.1.3). Catalysed by aconitate hydratase: 117120570, 117122625. Then: Isocitrate <=> cis-Aconitate + H2O (R01900, EC 4.2.1.3). Catalysed by aconitate hydratase: 117120570, 117122625. Alternatively: Citrate <=> Isocitrate (R01324, EC 4.2.1.3). Catalysed by aconitate hydratase: 117120570, 117122625.
Step 3: Isocitrate => 2-Oxoglutarate. Isocitrate + NADP+ <=> Oxalosuccinate + NADPH + H+ (R01899, EC 1.1.1.42). Catalysed by isocitrate dehydrogenase: 117107982. Then: Oxalosuccinate <=> 2-Oxoglutarate + CO2 (R00268, EC 1.1.1.42). Catalysed by isocitrate dehydrogenase: 117107982. Alternatively: Isocitrate + NADP+ <=> 2-Oxoglutarate + CO2 + NADPH + H+ (R00267, EC 1.1.1.42). Catalysed by isocitrate dehydrogenase: 117107982. Alternatively: Isocitrate + NAD+ <=> 2-Oxoglutarate + CO2 + NADH + H+ (R00709, EC 1.1.1.41). Catalysed by isocitrate dehydrogenase (NAD+): 117102292, 117110729, 117119342.

## Further reactions
* 3-Methyl-2-oxobutanoic acid <=> L-Valine. L-Valine + 2-Oxoglutarate <=> 3-Methyl-2-oxobutanoic acid + L-Glutamate (R01214, EC 2.6.1.42). Catalysed by branched-chain amino acid aminotransferase: 117108932.
* (S)-3-Methyl-2-oxopentanoic acid <=> L-Isoleucine. L-Isoleucine + 2-Oxoglutarate <=> (S)-3-Methyl-2-oxopentanoic acid + L-Glutamate (R02199, EC 2.6.1.42). Catalysed by branched-chain amino acid aminotransferase: 117108932.
* N-Acetylornithine => L-Ornithine. N-Acetylornithine + H2O <=> Acetate + L-Ornithine (R00669, EC 3.5.1.14). Catalysed by aminoacylase: 117125279.
* 2-Oxoglutarate <=> L-Glutamate. L-Alanine + 2-Oxoglutarate <=> Pyruvate + L-Glutamate (R00258, EC 2.6.1.2). Catalysed by alanine transaminase: 117117113.
* Links 2-Oxoglutarate + L-Phenylalanine and L-Glutamate + Phenylpyruvate. L-Phenylalanine + 2-Oxoglutarate <=> Phenylpyruvate + L-Glutamate (R00694, EC 2.6.1.1). Catalysed by aspartate aminotransferase, cytoplasmic: 117105736; aspartate aminotransferase, mitochondrial: 117107527.
* Links 2-Oxoglutarate + L-Tyrosine and L-Glutamate + 3-(4-Hydroxyphenyl)pyruvate. L-Tyrosine + 2-Oxoglutarate <=> 3-(4-Hydroxyphenyl)pyruvate + L-Glutamate (R00734, EC 2.6.1.1). Catalysed by aspartate aminotransferase, cytoplasmic: 117105736; aspartate aminotransferase, mitochondrial: 117107527.
* 2-Oxoglutarate => Succinyl-CoA. 2-Oxoglutarate + CoA + NAD+ <=> Succinyl-CoA + CO2 + NADH + H+ (R08549, EC 1.2.1.105). Catalysed by 2-oxoglutarate dehydrogenase E1 component: 117121839; dihydrolipoyl dehydrogenase: 117108581; 2-oxoglutarate dehydrogenase E2 component (dihydrolipoamide succinyltransferase): 117104424.
* 2-Oxoadipate => Glutaryl-CoA. 2-Oxoadipate + CoA + NAD+ <=> Glutaryl-CoA + CO2 + NADH + H+ (R01933, EC 1.2.1.-). Catalysed by dihydrolipoyl dehydrogenase: 117108581; 2-oxoglutarate dehydrogenase E2 component (dihydrolipoamide succinyltransferase): 117104424; 2-oxoadipate dehydrogenase E1 component: 117108635.
* 2-Oxoadipate <=> L-2-Aminoadipate. L-2-Aminoadipate + 2-Oxoglutarate <=> 2-Oxoadipate + L-Glutamate (R01939, EC 2.6.1.39). Catalysed by kynurenine/2-aminoadipate aminotransferase: 117116242.
* Pyruvate => Acetyl-CoA. Pyruvate + CoA + NAD+ <=> Acetyl-CoA + CO2 + NADH + H+ (R00209, EC 1.2.1.104). Catalysed by pyruvate dehydrogenase E1 component subunit alpha: 117118704; pyruvate dehydrogenase E1 component subunit beta: 117101405, 117124632; dihydrolipoyl dehydrogenase: 117108581; pyruvate dehydrogenase E2 component (dihydrolipoyllysine-residue acetyltransferase): 117103356.
* 3-Methyl-2-oxobutanoic acid => 2-Methylpropanoyl-CoA. 3-Methyl-2-oxobutanoic acid + CoA + NAD+ <=> 2-Methylpropanoyl-CoA + CO2 + NADH + H+ (R01210, EC 1.2.1.25). Catalysed by 2-oxoisovalerate dehydrogenase E1 component subunit alpha: 117125558; 2-oxoisovalerate dehydrogenase E1 component subunit beta: 117108909; dihydrolipoyl dehydrogenase: 117108581; 2-oxoisovalerate dehydrogenase E2 component (dihydrolipoyl transacylase): 117115395.
* 2-Oxobutanoate <=> (S)-2-Aminobutanoate. (S)-2-Aminobutanoate + 2-Oxoglutarate <=> 2-Oxobutanoate + L-Glutamate (R10991, EC 2.6.1.42). Catalysed by branched-chain amino acid aminotransferase: 117108932.
* 2-Oxobutanoate <=> (S)-2-Aminobutanoate. L-Alanine + 2-Oxobutanoate <=> Pyruvate + (S)-2-Aminobutanoate (R10992, EC 2.6.1.44). Catalysed by alanine-glyoxylate transaminase / (R)-3-amino-2-methylpropionate-pyruvate transaminase: 117123045.
* (S)-3-Methyl-2-oxopentanoic acid => (S)-2-Methylbutanoyl-CoA. (S)-3-Methyl-2-oxopentanoic acid + CoA + NAD+ <=> (S)-2-Methylbutanoyl-CoA + CO2 + NADH + H+ (R03171, EC 1.2.1.25). Catalysed by 2-oxoisovalerate dehydrogenase E1 component subunit alpha: 117125558; 2-oxoisovalerate dehydrogenase E1 component subunit beta: 117108909; dihydrolipoyl dehydrogenase: 117108581; 2-oxoisovalerate dehydrogenase E2 component (dihydrolipoyl transacylase): 117115395.
* Oxaloacetate <=> L-Aspartate. L-Aspartate + 2-Oxoglutarate <=> Oxaloacetate + L-Glutamate (R00355, EC 2.6.1.1). Catalysed by aspartate aminotransferase, cytoplasmic: 117105736; aspartate aminotransferase, mitochondrial: 117107527.
* 4-Methyl-2-oxopentanoate <=> L-Leucine. L-Leucine + 2-Oxoglutarate <=> 4-Methyl-2-oxopentanoate + L-Glutamate (R01090, EC 2.6.1.42). Catalysed by branched-chain amino acid aminotransferase: 117108932.
* 4-Methyl-2-oxopentanoate => 3-Methylbutanoyl-CoA. 4-Methyl-2-oxopentanoate + CoA + NAD+ <=> 3-Methylbutanoyl-CoA + CO2 + NADH + H+ (R01651, EC 1.2.1.25). Catalysed by 2-oxoisovalerate dehydrogenase E1 component subunit alpha: 117125558; 2-oxoisovalerate dehydrogenase E1 component subunit beta: 117108909; dihydrolipoyl dehydrogenase: 117108581; 2-oxoisovalerate dehydrogenase E2 component (dihydrolipoyl transacylase): 117115395.
* L-Alanine <=> Pyruvate. L-Alanine + Glyoxylate <=> Pyruvate + Glycine (R00369, EC 2.6.1.44). Catalysed by alanine-glyoxylate transaminase / (R)-3-amino-2-methylpropionate-pyruvate transaminase: 117123045; alanine-glyoxylate transaminase / serine-glyoxylate transaminase / serine-pyruvate transaminase: 117100649.
* Links 2-Oxo-5-methylthiopentanoic acid and Homomethionine. 2-Oxo-5-methylthiopentanoic acid + L-Amino acid <=> Homomethionine + 2-Oxo acid (R08622, EC 2.6.1.-). Catalysed by branched-chain amino acid aminotransferase: 117108932.
* Links 2-Oxo-6-methylthiohexanoic acid and Dihomomethionine. 2-Oxo-6-methylthiohexanoic acid + L-Amino acid <=> Dihomomethionine + 2-Oxo acid (R08626, EC 2.6.1.-). Catalysed by branched-chain amino acid aminotransferase: 117108932.

## Modules complete in this genome
* Lysine degradation, lysine => saccharopine => acetoacetyl-CoA (M00032)
* Citrate cycle, first carbon oxidation, oxaloacetate => 2-oxoglutarate (M00010)
* Citrate cycle, second carbon oxidation, 2-oxoglutarate => oxaloacetate (M00011)
* Pyruvate oxidation, pyruvate => acetyl-CoA (M00307)
